Borkfalkia_sp904373255_corn_gapFilled_adapted (ParkinsonLab/Chicken_microbiome): adenosine nucleotides degradation II
Organism: an organism or community that the file does not name
3 reactions and 1 gene.

- Phosphate + Deoxyguanosine ⇌ Guanine + deoxyribose-1-phosphate in the cytosol. Deoxyguanosine:orthophosphate ribosyltransferase (EC 2.4.2.2, 2.4.2.4), encoded by k141_51_4453_3167.
- Phosphate + Deoxyuridine ⇌ Uracil + deoxyribose-1-phosphate in the cytosol. deoxyuridine:orthophosphate 2-deoxy-D-ribosyltransferase (EC 2.4.2.2, 2.4.2.4), encoded by k141_51_4453_3167.
- Phosphate + Deoxyinosine ⇌ HYXN + deoxyribose-1-phosphate in the cytosol. Deoxyinosine:orthophosphate ribosyltransferase (EC 2.4.2.2, 2.4.2.4), encoded by k141_51_4453_3167.